guanine and guanosine salvage II in an organism or community that the file does not name
Subsystem of ecoli_k12_genome (kshitijtandon/fisabio-gapseq-workshop), a genome-scale metabolic model of an organism or community that the file does not name. It holds 19 reactions and 6 genes.

reaction | equation | compartment | EC | gene rule | PMID
Adenosine ribohydrolase | H2O + Adenosine => Adenine + D-Ribose | cytosol | 3.2.2.7 | NP_414571.1 or NP_415184.1 or NP_416667.1 | -
Xanthosine ribohydrolase | H2O + Xanthosine <=> D-Ribose + XAN | cytosol | 3.2.2.1 | NP_415184.1 or NP_416667.1 | -
N-D-ribosylpurine ribohydrolase | H2O + Nebularine <=> D-Ribose + Purine | cytosol | 3.2.2.1 | NP_415184.1 or NP_416667.1 | -
N-D-ribosylpurine ribohydrolase | H2O + Nebularine <=> Purine + beta-D-Ribofuranose | cytosol | 3.2.2.1 | NP_415184.1 or NP_416667.1 | -
Adenosine ribohydrolase | H2O + Adenosine <=> Adenine + beta-D-Ribofuranose | cytosol | 3.2.2.7 | NP_414571.1 or NP_415184.1 or NP_416667.1 | -
AMP:diphosphate phospho-D-ribosyltransferase | Adenine + PRPP => PPi + H+ + AMP | cytosol | 2.4.2.7 | NP_414667.4 or NP_415002.1 | -
Guanosine ribohydrolase | H2O + Guanosine <=> Guanine + beta-D-Ribofuranose | cytosol | 3.2.2.1 | NP_415184.1 or NP_416667.1 | -
GMP:diphosphate 5-phospho-alpha-D-ribosyltransferase | PRPP + Guanine => PPi + H+ + GMP | cytosol | 2.4.2.22 | NP_414667.4 or NP_414773.1 or NP_415002.1 | -
Inosine ribohydrolase | H2O + Inosine <=> HYXN + beta-D-Ribofuranose | cytosol | 3.2.2.1 | NP_415184.1 or NP_416667.1 | -
IMP:diphosphate phospho-D-ribosyltransferase | PRPP + HYXN => PPi + H+ + IMP | cytosol | 2.4.2.8 | NP_414667.4 | -
Xanthosine ribohydrolase | H2O + Xanthosine <=> XAN + beta-D-Ribofuranose | cytosol | 3.2.2.1 | NP_415184.1 or NP_416667.1 | -
XMP:pyrophosphate phosphoribosyltransferase | PRPP + XAN => PPi + H+ + XMP | cytosol | 2.4.2.22 | NP_414667.4 or NP_414773.1 | -
N-Ribosylnicotinamide ribohydrolase | H2O + N-Ribosylnicotinamide => H+ + D-Ribose + Nicotinamide | cytosol | 3.2.2.1 | NP_415184.1 or NP_416667.1 | -
Guanosine ribohydrolase | H2O + Guanosine => D-Ribose + Guanine | cytosol | 3.2.2.1 | NP_415184.1 or NP_416667.1 | -
Inosine ribohydrolase | H2O + Inosine => D-Ribose + HYXN | cytosol | 3.2.2.1 | NP_415184.1 or NP_416667.1 | -
6-thioinosine 5'-monophosphate:diphosphate phospho-D-ribosyltransferase | PRPP + Mercaptopurine <=> PPi + 6-Thioinosine 5'-monophosphate | cytosol | 2.4.2.8 | NP_414667.4 | -
6-methylthiopurine 5'-monophosphate ribonucleotide:diphosphate phospho-D-ribosyltransferase | PRPP + 6-Methylmercaptopurine => PPi + 6-Methylthioinosine-5'-monophosphate | cytosol | 2.4.2.8 | NP_414667.4 | -
6-thioguanosine monophosphate:diphosphate phospho-D-ribosyltransferase | PRPP + Thioguanine <=> PPi + 6-Thioguanosine monophosphate | cytosol | 2.4.2.8 | NP_414667.4 | -
N-ribosylnicotinamide ribohydrolase | H2O + N-Ribosylnicotinamide => H+ + Nicotinamide + beta-D-Ribofuranose | cytosol | 3.2.2.1 | NP_415184.1 or NP_416667.1 | -

Genes: NP_414667.4, NP_415002.1, NP_414773.1, NP_414571.1, NP_415184.1, NP_416667.1